D2R18 (sirno/niche_expansion_data): Glyoxylate and dicarboxylate metabolism
Organism: an organism or community that the file does not name
4 reactions and 9 genes.
The model file names no subsystems; reactions are grouped by the subsystem or pathway that their identifiers have in BiGG, VMH, KEGG or MetaCyc, so a group may be only a fragment of its pathway.

1. Glycolate oxidase (GLYCTO1), EC 1.1.3.15
   Glycolate + O2 → Glyoxylate + Hydrogen peroxide  (cytosol)
   Genes: SEED_fig_6666666_289147_peg_190 or SEED_fig_6666666_289147_peg_3029 or SEED_fig_6666666_289147_peg_303 or (SEED_fig_6666666_289147_peg_3029 and SEED_fig_6666666_289147_peg_3030 and SEED_fig_6666666_289147_peg_3031)

2. Glyoxylate oxidase (GLXO1)
   Glyoxylate + H2O + NAD+ → 2 H+ + NADH + Oxalate  (cytosol)
   Genes: SEED_fig_6666666_289147_peg_229 or SEED_fig_6666666_289147_peg_3356

3. Serine-glyoxilate aminotransferase (SPT_syn), EC 2.6.1.45
   Glyoxylate + L-Serine ⇌ Glycine + Hydroxypyruvate  (cytosol)
   Genes: SEED_fig_6666666_289147_peg_3064

4. Glycine oxidase (GLYO1), EC 1.4.3.19, 1.4.3.3
   Glycine + H2O + O2 → Glyoxylate + Hydrogen peroxide + Ammonium  (cytosol)
   Genes: SEED_fig_6666666_289147_peg_315